Exchange/demand reaction in Cutibacterium acnes HL110PA2
Subsystem of AGORA2 Cutibacterium acnes HL110PA2, a genome-scale metabolic model of Cutibacterium acnes HL110PA2, version 2.01. It holds 472 reactions and 112 genes.

1. Demand for ATP, Cytosolic (DM_atp_c_)
   ATP + H2O → ADP + H+ + phosphate  (cytosol)

2. DNA replication (dreplication)
   → DNA replication  (cytosol)
   Genes: unknown gene and HMPREF9576_RS10255 and HMPREF9576_RS03300 and unknown gene and (HMPREF9576_RS04265 or WP_002515607.1) and unknown gene and HMPREF9576_RS07870 and unknown gene and (WP_002514174.1 or HMPREF9576_RS02035 or HMPREF9576_RS09560 or WP_002542104.1) and (WP_002515815.1 or HMPREF9576_RS10295) and unknown genes and HMPREF9576_RS0111405 and unknown genes and (HMPREF9576_RS10250 or WP_002515747.1) and HMPREF9576_RS03830 and HMPREF9576_RS03080 and HMPREF9576_RS01965 and (HMPREF9576_RS07705 or WP_002517381.1) and HMPREF9576_RS00565 and HMPREF9576_RS03845 and HMPREF9576_RS10290

3. Protein biosynthesis (pbiosynthesis)
   → Protein biosynthesis  (cytosol)
   Genes: (HMPREF9576_RS01275 or HMPREF9576_RS08510) and HMPREF9576_RS04555 and HMPREF9576_RS00020 and HMPREF9576_RS00355 and HMPREF9576_RS00170 and (HMPREF9576_RS06210 or HMPREF9576_RS08500) and HMPREF9576_RS00100 and HMPREF9576_RS03210 and HMPREF9576_RS01065 and HMPREF9576_RS00240 and HMPREF9576_RS0111740 and HMPREF9576_RS11160 and (HMPREF9576_RS07630 or WP_002518698.1) and HMPREF9576_RS00095 and HMPREF9576_RS09200 and HMPREF9576_RS00180 and HMPREF9576_RS00105 and HMPREF9576_RS01215 and HMPREF9576_RS04815 and HMPREF9576_RS01050 and HMPREF9576_RS01625 and unknown gene and HMPREF9576_RS00190 and unknown gene and HMPREF9576_RS00145 and HMPREF9576_RS00175 and HMPREF9576_RS02475 and HMPREF9576_RS00065 and HMPREF9576_RS04530 and HMPREF9576_RS03660 and HMPREF9576_RS09555 and HMPREF9576_RS09565 and HMPREF9576_RS03430 and HMPREF9576_RS06165 and HMPREF9576_RS01175 and (WP_002517988.1 or HMPREF9576_RS0111610) and HMPREF9576_RS07815 and HMPREF9576_RS00155 and HMPREF9576_RS03180 and unknown gene and (HMPREF9576_RS08495 or HMPREF9576_RS01365) and HMPREF9576_RS03425 and HMPREF9576_RS00015 and HMPREF9576_RS00185 and HMPREF9576_RS03165 and HMPREF9576_RS06155 and HMPREF9576_RS00700 and HMPREF9576_RS00150 and HMPREF9576_RS00260 and HMPREF9576_RS00120 and HMPREF9576_RS04810 and HMPREF9576_RS10245 and HMPREF9576_RS00090 and unknown gene and HMPREF9576_RS09505 and HMPREF9576_RS00245 and HMPREF9576_RS06160 and HMPREF9576_RS00250 and HMPREF9576_RS00130 and HMPREF9576_RS00350 and HMPREF9576_RS01840 and HMPREF9576_RS09550 and (HMPREF9576_RS00235 or HMPREF9576_RS09185) and HMPREF9576_RS01060 and HMPREF9576_RS03420 and HMPREF9576_RS00140 and HMPREF9576_RS07100 and HMPREF9576_RS00110 and (HMPREF9576_RS02800 or HMPREF9576_RS08490) and HMPREF9576_RS00165 and HMPREF9576_RS00125 and unknown gene and HMPREF9576_RS00115 and HMPREF9576_RS01395 and HMPREF9576_RS01055 and (HMPREF9576_RS00160 or HMPREF9576_RS08505) and HMPREF9576_RS00135

4. RNA transcription (rtranscription)
   → RNA transcription  (cytosol)
   Genes: unknown gene and HMPREF9576_RS01490 and HMPREF9576_RS11940 and HMPREF9576_RS00255 and HMPREF9576_RS03895 and (HMPREF9576_RS01270 or WP_002520215.1) and unknown gene and HMPREF9576_RS01200 and HMPREF9576_RS06145 and unknown gene and HMPREF9576_RS06150 and unknown gene and HMPREF9576_RS09995

Boundary reactions, cytosol, leaves the system: 4-Hydroxy-benzyl alcohol; 5-deoxyribose; 5-Methylthio-D-ribose; S-Adenosyl-4-methylthio-2-oxobutanoate; Hydroquinone; Sodium; Biotin; 5-Deoxyadenosine; L-homocysteine; teichuronic acid (GlcA + GalNac, 45 repeating unit); [ThiS protein].

Boundary reactions, cytosol, both ways: 4,5-dihydroxy-2,3-pentanedione; Produced biomass; Peptidoglycan polymer (n-1 subunits); Sulfur; Thiocarboxy-[ThiS protein].

Boundary reactions, extracellular space, both ways: 1-hydroxy S-ibuprofen; 1-hydroxy S-ibuprofen-glucuronide; 1-OH-midazolam-glucuronide; 1-OH-midazolam; 2-Demethylmenaquinone 8; 2-hydroxy-atorvastatin-acid / ortho-hydroxy-atorvastatin acid; 2-hydroxy-atorvastatin-acyl-glucuronide; 2-hydroxy-atorvastatin-lactone / ortho-hydroxy-atorvastatin lactone; 2-hydroxy-atorvastatin-lactone-glucuronide; 2-hydroxy-S-ibuprofen; 2-hydroxy S-ibuprofen-glucuronide; 2-Hydroxycarbamazepine; 2-Hydroxy Carbamazepine Glucuronide; 2-Hydroxymetronidazole; 2-Hydroxymetronidazole Glucuronide; 3-hydroxy S-ibuprofen; 3-hydroxy S-ibuprofen-glucuronide; 3-methoxy-acetaminophen; 3-Hydroxycarbamazepine; 3-Hydroxy Carbamazepine Glucuronide; 3-Hydroxydesloratadine; 3-Hydroxydesloratadine Glucuronide; 3-Hydroxy N-Desethylamiodarone (3-Hydroxy_MDEA) (M8); 3-Hydroxy N-Desethylamiodarone Glucuronide (3-Hydroxy_MDEA_Glc) (M15); 3-Hydroxymorphinan; 3-Hydroxymorphinan O-Glucuronide; 4-Dehydroxytempol; 4-Dehydroxytempol 1-O-Glucuronide; 4-OH-midazolam-glucuronide; 4-Hydroxydiclofenac; 4-Hydroxydiclofenac Glucuronide; 4-Hydroxybenzyl Ketoprofen; 4-Hydroxybenzyl Ketoprofen Glucuronide; 4-Hydroxy Levamisole (M1); 4-Hydroxy Levamisole Glucuronide; 4-Hydroxymethamphetamine; 4-Hydroxymethamphetamine Glucuronide; 4-Hydroxypropanolol; 4-Hydroxypropranolol Glucuronide; 4-Hydroxytriazolam; 4-Hydroxy Triazolam Glucuronide; 4-Hydroxyvoriconazole; 4-Hydroxyvoriconazole Glucuronide; 4-OH-midazolam; 5-Hydroxy-Sulfapyridine; 5-Hydroxy-Sulfapyridine-O-Glucuronide; 5-hydroxy-fluvastatin; 5-hydroxy-fluvastatin-glucuronide; 6-beta-OH-gliclazide; 6-beta-OH-gliclazide-glucuronide; 6-hydroxy-fluvastatin; 6-hydroxy-fluvastatin-glucuronide; 7-beta-OH-gliclazide; 7-beta-OH-gliclazide-glucuronide; 7-hydroxy-Efavirenz; 7-hydroxy-Efavirenz Glucuronide; 8,14-Dihydroxyefavirenz; 8,14-Dihydroxyefavirenz Glucuronide; 8-hydroxy-Efavirenz; 8-hydroxy-Efavirenz Glucuronide; N-Hydroxylated Phenacetin; N-Hydroxylated Phenacetin Glucuronide; R-6-Hydroxywarfarin; R-6-Hydroxywarfarin Glucuronate; R-7-Hydroxywarfarin; R-7-Hydroxy Warfarin Glucuronate; R-8-Hydroxywarfarin; R-8-Hydroxywarfarin Glucuronate; S-4-Hydroxywarfarin; S-4-Hydroxywarfarin Glucuronate; S-6-Hydroxywarfarin; S-6-Hydroxywarfarin Glucuronate; Acetate; Acetyl 4-Aminobenzoylglycine; Acetyl 4-Aminobenzoylglycine Glucuronide; N-acetyl-D-glucosamine; acetaminophen/ paracetamol; Acetaminophen Glucuronide; Acetaminophen glucuronide; (R)-Acetoin; Adenine; Adenosylcobalamin; D-alanine; L-alanine; L-alanyl-L-aspartate; L-alanyl-L-glutamine; L-alanyl-L-glutamate; L-alanylglycine; L-alanyl-L-histidine; L-alanyl-L-leucine; L-alanyl-L-threonine; Allantoin; 4-Hydroxyalprazolam; 4-Hydroxyalprazolam Glucuronide; Alpha-Hydroxyalprazolam; Alpha-Hydroxyalprazolam Glucuronide; Desmethylalfentanil (AM14); Desmethylalfentanil Glucuronide (AM14 Glucuronide); AM1c (cyclosporine); AM1c-glucuronide (cyclosporine); N-(4-Hydroxyphenyl)Propanamide (AM5); N-(4-Hydroxyphenyl)Propanamide Glucuronide (AM5 Glucuronide); Desmethylnoralfentanil (AM6); Desmethylnoralfentanil Glucuronide (AM6 Glucuronide); Amiodarone; Carboxylamiodarone (M12); Carboxylamiodarone Glucuronide (M19); Amiodarone Glucuronide (M16); 4-Aminobenzoylglycine; 4-Aminobenzoylglycine Glucuronide; Oxidation Product Of M3 M6; Amantadine M6 Glucuronide; D-Arabinose; Arbutin; L-arginine; L-asparagine; atorvastatin-acid; atorvastatin-acyl-glucuronide / G2; atorvastatin-ether-glucuronide -G1; atorvastatin-lactone; atorvastatin-lactone-ether-glucuronide / G3; (Bis-(P-Hydroxyphenyl)-Pyridyl-2-Methane; Bis-(P-Hydroxy-Phenyl)-Pyridyl-2-Methane Glucuronide; BILR 355; BILR M10; BILR M12; BILR M14; BILR M15; BILR M16; BILR M7; Bosentan; Bosentan Glucuronide; Biotin; benzoate; Benzoic Acid Glucuronide; calcium(2+); S-carboxy ibuprofen; S-carboxy ibuprofen glucuronide; Cob(I)alamin; Cob(II)alamin; Carbamazepine; Carbamazepine Glucuronide; Cadmium; CD6168; CD6168 Glucuronide; cellobiose; L-cysteinylglycine; Chloramphenicol; Chloramphenicol 3-Glucuronide; Citrate.

Boundary reactions, extracellular space, both ways: Chloride; Celecoxib; Carboxycelecoxib; Carboxycelecoxib Glucuronide; Celecoxib Glucuronide; Clopidogrel Carboxylic Acid; Clopidogrel Acyl-Beta-D-Glucuronide; Carbon dioxide; Co2+; cerivastatin-M1; cerivastatin-M23; cytosine; Cu2+; cerivastatin-M1-glucuronide; cerivastatin-M23-glucuronide; L-cysteine; Deaminated Amiodarone (M5); Deaminated Amiodarone Glucuronide (M14); Diclofenac; Diclofenac Acyl Glucuronide; Di-N-Desethylamiodarone (DDEA); Di-N-Desethylamiodarone Glucuronide Conjugate (DDEA_Glc); Desmethylastemizole; Desmethylastemozole Glucuronide; Gemcitabine; 2,2-Difluorodeoxyuridine; Digoxin; Digoxin 16-Glucuronide; Deleobuvir; Deleobuvir Glucuronide; Dimethyl sulfide; Dimethyl sulfoxide; 5-O-Desmethyl Donepezil; 6-O-Desmethyldonepezil; Donepezil Metabolite M11; Donepezil Metabolite M12; Donepezil Metabolite M13; Donepezil Metabolite M14; Donepezil Metabolite M9; Etravarine Dihydroxylated (M4, M5, M6); Etravarine Dihydroxylated Glucuronide; Dihydroxyvoriconazole; Dihydroxyvoriconazole Glucuronide; 2-deoxy-D-ribose; Dextrorphan; Dextrorphan O-Glucuronide; Efavirenz; Efavirenz Glucuronide; Eltrombopag; Eltrombopag Glucuronide (M2); Eltrombopag M3 (Glucuronide Conjugate); Eltrombopag M4 (Glucuronide Conjugate); Estradiol c; 17beta-estradiol 3-glucosiduronic acid; Estriol c; 16-Glucuronide-estriol; Estrone cytosol; estrone 3-glucosiduronic acid; Ezetimibe; Ezetimibe Glucuronide; Fe2+; Fe3+; Formate; D-Fructose; fluvastatin; fluvstatin-glucuronide; des-isopropyl-dihydro-fluvastatin-tetranor; des-isopropyl-dihydro-fluvastatin-tetranor-glucuronide; D-Galactose; galactitol; D-Glucosamine; glycolaldehyde; glucuronide-conjugate of 3-methoxy-acetaminophen; D-glucose; D-glucuronate; Galantamine; Galantamine Glucuronide; Glycine; Glycyl-L-asparagine; Glycyl-L-aspartate; glycine betaine; Glycerol; Glycerol 3-phosphate; Gly-Cys; Glycyl-L-glutamine; Glycyl-L-glutamate; Glycylleucine; Glycyl-L-methionine; Glycylphenylalanine; Glycylproline; Glycyl-L-tyrosine; Gemfibrozil; Gemfibrozil 1-O-Beta-Glucuronide; Gemfibrozil M1 (4-Ring Hydroxylated Metabolite); Gemfibrozil M2 (Benzyl Alcohol Metabolite); Gemfibrozil M3 (Benzoic Acid Metabolite); M3 Glucuronide; M2 Glucuronide; M1 Glucuronide; glucuronide-thiomethyl-acetaminophen conjugate; proton; Water; Hydrogen sulfide; Hg2+; Hesperetin; Hesperetin 3,7-Diglucuronide; Hesperetin 3-O-Glucuronide (Aglycone Of Hesperidin); Hesperetin 3-O-Sulfate; Hesperetin 3-O-Glucuronide 7-Sulfate; Hesperetin 7-O-Glucuronide (Aglycone Of Hesperidin); Hesperetin 7-O-Sulfate; Hesperetin 7-O-Glucuronide 3-Sulfate; Hypoxanthine; ibuprofen-S; ibuprofen acyl glucuronide; L-isoleucine; Indomethacin; Indomethacin Glucuronide; Indole; myo-inositol; Indinavir; Indanyl Glucuronide M1; Isosorbide 5-Mononitrate; Isosorbide 5-Mononitrate 2-Beta-D-Glucuronide; potassium; Ketoprofen (2-(3-Benzoylphenyl)Propionic Acid); Ketoprofen Glucuronide; D-lactate; L-lactate; Lactulose; L-leucine; Losartan-E3174/ losartan-M6; Losartan; Losartan-N1-glucuronide; Losartan-M4 (glucuronide derivative); Losartan-N2-glucuronide / Losartan-M7; L-lysine; Maltose; Maltohexaose; maltotriose; D-Mannose; Midazolam; Midazolam Glucuronide; Midazolam-Glucuronide; D-Methionine; L-methionine; L-methionyl-L-alanine; L-methionine-R-sulfoxide; L-Methionine Sulfoxide; magnesium.

Boundary reactions, extracellular space, both ways: Misonidazole; Misonidazole Glucuronide; Mn2+; D-Mannitol; Menaquinone 8; Morphine; Morphine 3-Glucuronide; Morphine 6-Glucuronide; Metronidazole; Metronidazole Beta-D-Glucuronide; Nitrous oxide; Sodium; Nicotinate; Nicotinamide; Ammonium; NMN; Nitric oxide; Nitrite; Nitrate; Nisoldipine (M5); Nisoldipine (M5) Glucuronide; Norverapamil; Norverapamil Glucuronide; O2; O-Desmethylepigalantamine; O-Desmethylepigalantamine Glucuronide; O-Desmethylgalantamine; O-Desmethylgalantamine Glucuronide; Etravarine Monohydroxylated (M1, M2, M3); Etravarine Monohydroxylated Glucuronide (M7); P-Hydroxyphenobarbital; Phenobarbital O-Glucuronide; Ornithine; oxalate(2-); Lead; L-phenylalanine; Protoheme; p-hydroxyphenylpropionic acid; 3-(3-Hydroxyphenyl)Propionate Glucuronide; Phenacetin Glucuronide; hydrogenphosphate; Pimelate; (R)-Pantothenate; Propionate; Diphosphate; L-proline; Probenecid; Probenecid Acyl Beta-D-Glucuronide; Prontosil; Prontosil Glucuronide; Propranolol; Propranolol Glucuronide; Paroxetine Mi; Paroxetine Mii; Paroxetine Mii Glucuronide; Paroxetine Mi Glucuronide; pitavastatin; pitavastatin-glucuronide; pravastatin; pravastatin glucuronide; Pyridoxine; R406; Lactam N-Glucuronide Of R406; R529; Glucuronide R529; Regorafenib; regorafenib-N-ß-glucuronide; Repaglinide; Repaglinide Acyl-Beta-D-Glucuronide; D-ribose; Riboflavin; SKF 104557 (N-Despropyl Ropinirole); SKF 104557 Carbamyl Glucuronide; SKF 96990; SKF 96990 Glucuronide; Hydroxy Ropinirole; SKF 89124 Glucuronide; rosuvastatin; rosuvastatin-glucuronide; Salicin; Sb-611855 (Intermediate Of M3); Sb_Y (Intermediate Of M4); D-glucitol; SCH 488128; SCH 57871; SCH 57871 Glucuronide; D-serine; L-serine; Nw 1689 (N-Dealkylated Safinamide); Nw 1689 Acyl Glucuronide; Sulfathiazole; Sulfathiazole Glucuronide; simvastatin-acyl-glucuronide; 2-Sulfamoylacetylphenol; 2-Sulfamoylacetylphenol Glucuronide; simvastatin dihydroxy acid form; SN-38; SN38 glucuronide; sulfate; Spermidine; Sulfinpyrazone; Sulfinpyrazone Glucuronide; Sulfinpyrazone Sulfone; Sulfinpyrazone Sulfone Glucuronide; Sitagliptin; Sitagliptin M3 (Ether Glucuronide Conjugate Of A Hydroxylated Derivative); Sitagliptin M4 (N-Carbomyl Glucuronide Conjugate); Succinate; Sucrose; N-(2-Methyl-3-Chlorophenyl)-Anthranilic Acid; Troglitazone; Troglitazone Glucuronide; Thiamin; thiomethyl-sulphoxide-conjugate-acetaminophen; Tolfenamic Acid; Tolfenamic Acid 1A; Tolfenamic Acid 1B; Tolfenamic Acid 1X; Tolfenamic Acid 2; Tolfenamic Acid 2A; Tolfenamic Acid 3; Tolfenamic Acid 4; N-(2-Hydroxymethyl-3-Chlorophenyl)-Anthranilic Acid; N-(2-Hydroxymethyl-3-Chloro-4-Hydroxyphenyl)-Anthranilic Acid; N-(2-Formyl-3-Chlorophenyl) Anthranilic Acid; N-(2-Methyl-3- Chloro-4-Hydroxyphenyl)-Anthranilic Acid; Tolfenamic Acid M4A; N-(2-Methyl-3-Chloro-5-Hydroxyphenyl)-Anthranilic Acid; Tolfenamic Acid M5A; Tolfenamic Acid M5B; N-(2-Carboxy-3-Chlorophenyl)-Anthranilic Acid; N-(2-Methyl-3-Chloro-4-Metoxyphenyl)-Anthranilic Acid; Telmisartan; Telmisartan Glucuronide; thiomethyl-conjugate-acetaminophen; Tolcapone; Tolcapone N-Acetyl Amino Metabolite; Tolcapone N-Acetyl Amino Glucuronide; Tolcapone Amine Derivative; Tolcapone Amine Glucuronide; Tolcapone 3-Beta-D-Glucuronide; Tempol 1-O-Glucuronide And 4-O-Glucoside; Tempol 4-O-Glucoside; Tempol 4-O-Glucuronide; Tempol Hydroxylamine; Trehalose; L-tryptophan; thiomethyl-sulphoxide-acetaminophen-glucuronide; L-tyrosine; uracil.

Boundary reactions, extracellular space, both ways: L-valine; Zinc.

Genes: HMPREF9576_RS10255, HMPREF9576_RS03300, HMPREF9576_RS04265, WP_002515607.1, HMPREF9576_RS07870, WP_002514174.1, HMPREF9576_RS02035, HMPREF9576_RS09560, WP_002542104.1, WP_002515815.1, HMPREF9576_RS10295, HMPREF9576_RS0111405, HMPREF9576_RS10250, WP_002515747.1, HMPREF9576_RS03830, HMPREF9576_RS03080, HMPREF9576_RS01965, HMPREF9576_RS07705, WP_002517381.1, HMPREF9576_RS00565, HMPREF9576_RS03845, HMPREF9576_RS10290, HMPREF9576_RS01275, HMPREF9576_RS08510, HMPREF9576_RS04555, HMPREF9576_RS00020, HMPREF9576_RS00355, HMPREF9576_RS00170, HMPREF9576_RS06210, HMPREF9576_RS08500, HMPREF9576_RS00100, HMPREF9576_RS03210, HMPREF9576_RS01065, HMPREF9576_RS00240, HMPREF9576_RS0111740, HMPREF9576_RS11160, HMPREF9576_RS07630, WP_002518698.1, HMPREF9576_RS00095, HMPREF9576_RS09200, HMPREF9576_RS00180, HMPREF9576_RS00105, HMPREF9576_RS01215, HMPREF9576_RS04815, HMPREF9576_RS01050, HMPREF9576_RS01625, HMPREF9576_RS00190, HMPREF9576_RS00145, HMPREF9576_RS00175, HMPREF9576_RS02475, HMPREF9576_RS00065, HMPREF9576_RS04530, HMPREF9576_RS03660, HMPREF9576_RS09555, HMPREF9576_RS09565, HMPREF9576_RS03430, HMPREF9576_RS06165, HMPREF9576_RS01175, WP_002517988.1, HMPREF9576_RS0111610, HMPREF9576_RS07815, HMPREF9576_RS00155, HMPREF9576_RS03180, HMPREF9576_RS08495, HMPREF9576_RS01365, HMPREF9576_RS03425, HMPREF9576_RS00015, HMPREF9576_RS00185, HMPREF9576_RS03165, HMPREF9576_RS06155, HMPREF9576_RS00700, HMPREF9576_RS00150, HMPREF9576_RS00260, HMPREF9576_RS00120, HMPREF9576_RS04810, HMPREF9576_RS10245, HMPREF9576_RS00090, HMPREF9576_RS09505, HMPREF9576_RS00245, HMPREF9576_RS06160, HMPREF9576_RS00250, HMPREF9576_RS00130, HMPREF9576_RS00350, HMPREF9576_RS01840, HMPREF9576_RS09550, HMPREF9576_RS00235, HMPREF9576_RS09185, HMPREF9576_RS01060, HMPREF9576_RS03420, HMPREF9576_RS00140, HMPREF9576_RS07100, HMPREF9576_RS00110, HMPREF9576_RS02800, HMPREF9576_RS08490, HMPREF9576_RS00165, HMPREF9576_RS00125, HMPREF9576_RS00115, HMPREF9576_RS01395, HMPREF9576_RS01055, HMPREF9576_RS00160, HMPREF9576_RS08505, HMPREF9576_RS00135, HMPREF9576_RS01490, HMPREF9576_RS11940, HMPREF9576_RS00255, HMPREF9576_RS03895, HMPREF9576_RS01270, WP_002520215.1, HMPREF9576_RS01200, HMPREF9576_RS06145, HMPREF9576_RS06150, HMPREF9576_RS09995